Fructose and mannose metabolism in Corynebacterium pseudotuberculosis (strain C231)
Subsystem of Path2Models BMID000000142536, a genome-scale metabolic model of Corynebacterium pseudotuberculosis (strain C231). It holds 13 reactions and 12 genes.
The model assigns no subsystems; reactions are grouped by the KEGG pathway of their KEGG reaction, so a group may be only a fragment of its pathway. Arrows are two-way because the pipeline did not curate directions.

1. D-fructose-1,6-bisphosphate D-glyceraldehyde-3-phosphate-lyase (glycerone-phosphate-forming) (MNXR2184_i), EC 4.1.2.13
   D-fructofuranose 1,6-bisphosphate(4-) ⇌ D-glyceraldehyde 3-phosphate + glycerone phosphate  (intracellular)
   Genes: CpC231_1853

2. D-glyceraldehyde-3-phosphate aldose-ketose-isomerase (MNXR5115_i), EC 5.3.1.1
   glycerone phosphate ⇌ D-glyceraldehyde 3-phosphate  (intracellular)
   Genes: CpC231_1103

3. D-Fructose 1-phosphate D-glyceraldehyde-3-phosphate-lyase (MNXR2185_i), EC 4.1.2.13
   D-glyceraldehyde + glycerone phosphate ⇌ D-fructofuranose 1-phosphate(2-)  (intracellular)
   Genes: CpC231_1853

4. Protein-N(pai)-phosphohistidine:sugar N(pai)-phosphotransferase (MNXR59461_i), EC 2.7.1.69
   2 H(+) + Protein histidine + D-fructofuranose 1-phosphate(2-) ⇌ beta-D-fructofuranose + Protein N(pi)-phospho-L-histidine  (intracellular)
   Genes: CpC231_1229 or CpC231_1318

5. ATP:D-fructose 1-phosphotransferase (MNXR20480_i), EC 2.7.1.3
   H(+) + ADP + D-fructofuranose 1-phosphate(2-) ⇌ beta-D-fructofuranose + ATP  (intracellular)
   Genes: CpC231_1229 or CpC231_1318

6. ATP:D-fructose-1-phosphate 6-phosphotransferase (MNXR2301_i), EC 2.7.1.56
   H(+) + D-fructofuranose 1,6-bisphosphate(4-) + ADP ⇌ ATP + D-fructofuranose 1-phosphate(2-)  (intracellular)
   Genes: CpC231_1228

7. ATP:D-fructose-6-phosphate 1-phosphotransferase (MNXR39694_i), EC 2.7.1.11
   H(+) + D-fructofuranose 1,6-bisphosphate(4-) + ADP ⇌ ATP + beta-D-fructofuranose 6-phosphate(2-)  (intracellular)
   Genes: CpC231_0879 or CpC231_0738

8. D-Fructose-1,6-bisphosphate 1-phosphohydrolase (MNXR39683_i), EC 3.1.3.11
   H2O + D-fructofuranose 1,6-bisphosphate(4-) ⇌ beta-D-fructofuranose 6-phosphate(2-) + phosphate  (intracellular)
   Genes: CpC231_0738 or CpC231_0879

9. D-mannose-6-phosphate aldose-ketose-isomerase (MNXR35641_i), EC 5.3.1.8
   beta-D-fructofuranose 6-phosphate(2-) ⇌ D-mannopyranose 6-phosphate(2-)  (intracellular)
   Genes: CpC231_0513

10. D-mannose 6-phosphate 1,6-phosphomutase (MNXR4351_i), EC 5.4.2.8
   alpha-D-mannose 1-phosphate(2-) ⇌ D-mannopyranose 6-phosphate(2-)  (intracellular)
   Genes: CpC231_0166 or CpC231_0474 or CpC231_0511

11. diphosphate:D-fructose-6-phosphate 1-phosphotransferase (MNXR39690_i), EC 2.7.1.90
   H(+) + D-fructofuranose 1,6-bisphosphate(4-) + phosphate ⇌ diphosphate(3-) + beta-D-fructofuranose 6-phosphate(2-)  (intracellular)
   Genes: CpC231_0738 or CpC231_0879

12. GTP:alpha-D-mannose-1-phosphate guanylyltransferase (MNXR3412_i), EC 2.7.7.13
   H(+) + GTP + alpha-D-mannose 1-phosphate(2-) ⇌ diphosphate(3-) + GDP-alpha-D-mannose  (intracellular)
   Genes: CpC231_0506

13. GDP:D-mannose-1-phosphate guanylyltransferase (MNXR55693_i), EC 2.7.7.22
   H(+) + GDP-alpha-D-mannose + phosphate ⇌ H(+) + GDP(2-) + alpha-D-mannose 1-phosphate(2-)  (intracellular)
   Genes: CpC231_0506

Genes: CpC231_1853, CpC231_1103, CpC231_0879, CpC231_0738, CpC231_1229, CpC231_1318, CpC231_0513, CpC231_0166, CpC231_0474, CpC231_0511, CpC231_0506, CpC231_1228